Pathway: Metabolic pathways - Sporisorium graminicola (part 2 of 8)
KEGG pathway sgra01100
Organism: Sporisorium graminicola (Eukaryotes > Fungi > Basidiomycetes > Ustilaginomycetes)
Projected from a reference pathway through KEGG orthologs, so not all of it need apply to this organism.

## Tryptophan biosynthesis, chorismate => tryptophan (module M00023, complete in this genome)
3) N-(5-Phospho-D-ribosyl)anthranilate <=> 1-(2-Carboxyphenylamino)-1-deoxy-D-ribulose 5-phosphate (R03509, EC 5.3.1.24). Catalysed by anthranilate synthase / indole-3-glycerol phosphate synthase / phosphoribosylanthranilate isomerase: EX895_004908.
4) 1-(2-Carboxyphenylamino)-1-deoxy-D-ribulose 5-phosphate <=> Indoleglycerol phosphate. 1-(2-Carboxyphenylamino)-1-deoxy-D-ribulose 5-phosphate <=> Indoleglycerol phosphate + CO2 + H2O (R03508, EC 4.1.1.48). Catalysed by anthranilate synthase / indole-3-glycerol phosphate synthase / phosphoribosylanthranilate isomerase: EX895_004908.
5) Indoleglycerol phosphate <=> L-Tryptophan. L-Serine + Indoleglycerol phosphate <=> L-Tryptophan + D-Glyceraldehyde 3-phosphate + H2O (R02722, EC 4.2.1.20). Catalysed by tryptophan synthase: EX895_002150.

## Citrate cycle, second carbon oxidation, 2-oxoglutarate => oxaloacetate (module M00011, complete in this genome)
1) 2-Oxoglutarate + Enzyme N6-(lipoyl)lysine => [Dihydrolipoyllysine-residue succinyltransferase] S-succinyldihydrolipoyllysine. 2-Oxoglutarate + Thiamin diphosphate <=> 3-Carboxy-1-hydroxypropyl-ThPP + CO2 (R00621, EC 1.2.4.2). Catalysed by 2-oxoglutarate dehydrogenase E1 component: EX895_002405. Then: 3-Carboxy-1-hydroxypropyl-ThPP + Enzyme N6-(lipoyl)lysine <=> [Dihydrolipoyllysine-residue succinyltransferase] S-succinyldihydrolipoyllysine + Thiamin diphosphate (R03316, EC 1.2.4.2). Catalysed by 2-oxoglutarate dehydrogenase E1 component: EX895_002405. Alternatively: 2-Oxoglutarate + Enzyme N6-(lipoyl)lysine <=> [Dihydrolipoyllysine-residue succinyltransferase] S-succinyldihydrolipoyllysine + CO2 (R01700, EC 1.2.4.2). Catalysed by 2-oxoglutarate dehydrogenase E1 component: EX895_002405.
2) [Dihydrolipoyllysine-residue succinyltransferase] S-succinyldihydrolipoyllysine => Succinyl-CoA + Enzyme N6-(dihydrolipoyl)lysine. Succinyl-CoA + Enzyme N6-(dihydrolipoyl)lysine <=> CoA + [Dihydrolipoyllysine-residue succinyltransferase] S-succinyldihydrolipoyllysine (R02570, EC 2.3.1.61). Catalysed by 2-oxoglutarate dehydrogenase E2 component (dihydrolipoamide succinyltransferase): EX895_004315.
3) Enzyme N6-(dihydrolipoyl)lysine <=> Enzyme N6-(lipoyl)lysine. Reaction R07618 (EX895_004792), as in step 4 of module M00036.
4) Succinyl-CoA <=> Succinate. GTP + Succinate + CoA <=> GDP + Orthophosphate + Succinyl-CoA (R00432, EC 6.2.1.4). Catalysed by succinyl-CoA synthetase alpha subunit: EX895_003988, EX895_004467; succinyl-CoA synthetase beta subunit: EX895_000594, EX895_003989. Alternatively: ITP + Succinate + CoA <=> IDP + Orthophosphate + Succinyl-CoA (R00727, EC 6.2.1.4). Catalysed by succinyl-CoA synthetase alpha subunit: EX895_003988, EX895_004467; succinyl-CoA synthetase beta subunit: EX895_000594, EX895_003989.
5) Succinate <=> Fumarate. Quinone + Succinate <=> Hydroquinone + Fumarate (R02164, EC 1.3.5.1). Catalysed by succinate dehydrogenase (ubiquinone) flavoprotein subunit: EX895_006026; succinate dehydrogenase (ubiquinone) iron-sulfur subunit: EX895_006362; succinate dehydrogenase (ubiquinone) cytochrome b560 subunit: EX895_001436; succinate dehydrogenase (ubiquinone) membrane anchor subunit: EX895_001275.
6) Fumarate <=> (S)-Malate. (S)-Malate <=> Fumarate + H2O (R01082, EC 4.2.1.2). Catalysed by fumarate hydratase, class II: EX895_001023.
7) (S)-Malate <=> Oxaloacetate. (S)-Malate + NAD+ <=> Oxaloacetate + NADH + H+ (R00342, EC 1.1.1.37). Catalysed by malate dehydrogenase: EX895_000631, EX895_005748.

## Threonine biosynthesis, aspartate => homoserine => threonine (module M00018, complete in this genome)
1) L-Aspartate <=> 4-Phospho-L-aspartate. ATP + L-Aspartate <=> ADP + 4-Phospho-L-aspartate (R00480, EC 2.7.2.4). Catalysed by aspartate kinase: EX895_006336.
2) 4-Phospho-L-aspartate <=> L-Aspartate 4-semialdehyde. L-Aspartate 4-semialdehyde + Orthophosphate + NADP+ <=> 4-Phospho-L-aspartate + NADPH + H+ (R02291, EC 1.2.1.11). Catalysed by aspartate-semialdehyde dehydrogenase: EX895_005768.
3) L-Aspartate 4-semialdehyde <=> L-Homoserine. L-Homoserine + NAD+ <=> L-Aspartate 4-semialdehyde + NADH + H+ (R01773, EC 1.1.1.3). Catalysed by homoserine dehydrogenase: EX895_003787. Alternatively: L-Homoserine + NADP+ <=> L-Aspartate 4-semialdehyde + NADPH + H+ (R01775, EC 1.1.1.3). Catalysed by homoserine dehydrogenase: EX895_003787.
4) L-Homoserine <=> O-Phospho-L-homoserine. ATP + L-Homoserine <=> ADP + O-Phospho-L-homoserine (R01771, EC 2.7.1.39). Catalysed by homoserine kinase: EX895_002166.
5) O-Phospho-L-homoserine <=> L-Threonine. O-Phospho-L-homoserine + H2O <=> L-Threonine + Orthophosphate (R01466, EC 4.2.3.1). Catalysed by threonine synthase: EX895_002295.

## Lycopene biosynthesis, geranylgeranyl-PP => lycopene (module M00097, complete in this genome)
1) Geranylgeranyl diphosphate <=> Prephytoene diphosphate. 2 Geranylgeranyl diphosphate <=> Diphosphate + Prephytoene diphosphate (R02065, EC 2.5.1.32). Catalysed by 15-cis-phytoene synthase / lycopene beta-cyclase: EX895_004664.
2) Prephytoene diphosphate <=> 15-cis-Phytoene. Prephytoene diphosphate <=> Diphosphate + 15-cis-Phytoene (R04218, EC 2.5.1.32). Catalysed by 15-cis-phytoene synthase / lycopene beta-cyclase: EX895_004664.
3) 15-cis-Phytoene <=> 15,9'-dicis-Phytofluene. Reaction R09653. No gene is listed for this step.
4) 15,9'-dicis-Phytofluene <=> 9,15,9'-tricis-zeta-Carotene. Reaction R09654. No gene is listed for this step.
5) 9,15,9'-tricis-zeta-Carotene <=> 9,9'-dicis-zeta-Carotene. Reaction R09655. No gene is listed for this step.
6) 9,9'-dicis-zeta-Carotene <=> 7,9,9'-tricis-Neurosporene. Reaction R09656. No gene is listed for this step.
7) 7,9,9'-tricis-Neurosporene <=> 7,9,7',9'-tetracis-Lycopene. Reaction R09658. No gene is listed for this step.
8) 7,9,7',9'-tetracis-Lycopene <=> Lycopene. Reaction R07512. No gene is listed for this step.
9) From the product of step 2: 15-cis-Phytoene <=> all-trans-Phytofluene. 15-cis-Phytoene + Acceptor <=> all-trans-Phytofluene + Reduced acceptor (R09692, EC 1.3.99.30). Catalysed by phytoene desaturase (3,4-didehydrolycopene-forming): EX895_001661.
10) all-trans-Phytofluene <=> all-trans-zeta-Carotene. all-trans-Phytofluene + Acceptor <=> all-trans-zeta-Carotene + Reduced acceptor (R04787, EC 1.3.99.30). Catalysed by phytoene desaturase (3,4-didehydrolycopene-forming): EX895_001661.
11) all-trans-zeta-Carotene <=> all-trans-Neurosporene. all-trans-zeta-Carotene + Reduced acceptor + Oxygen <=> all-trans-Neurosporene + 2 H2O + Acceptor (R04798, EC 1.3.99.30). Catalysed by phytoene desaturase (3,4-didehydrolycopene-forming): EX895_001661.
12) all-trans-Neurosporene <=> Lycopene. all-trans-Neurosporene + Reduced acceptor + Oxygen <=> Lycopene + Acceptor + 2 H2O (R04800, EC 1.3.99.30). Catalysed by phytoene desaturase (3,4-didehydrolycopene-forming): EX895_001661.

## Ornithine biosynthesis, glutamate => ornithine (module M00028, complete in this genome)
1) L-Glutamate <=> N-Acetyl-L-glutamate. Acetyl-CoA + L-Glutamate <=> CoA + N-Acetyl-L-glutamate (R00259, EC 2.3.1.1). Catalysed by amino-acid N-acetyltransferase: EX895_000261; glutamate N-acetyltransferase / amino-acid N-acetyltransferase: EX895_005323.
2) N-Acetyl-L-glutamate <=> N-Acetyl-L-glutamate 5-phosphate. ATP + N-Acetyl-L-glutamate <=> ADP + N-Acetyl-L-glutamate 5-phosphate (R02649, EC 2.7.2.8). Catalysed by N-acetyl-gamma-glutamyl-phosphate reductase / acetylglutamate kinase: EX895_006259.
3) N-Acetyl-L-glutamate 5-phosphate <=> N-Acetyl-L-glutamate 5-semialdehyde. N-Acetyl-L-glutamate 5-semialdehyde + Orthophosphate + NADP+ <=> N-Acetyl-L-glutamate 5-phosphate + NADPH + H+ (R03443, EC 1.2.1.38). Catalysed by N-acetyl-gamma-glutamyl-phosphate reductase / acetylglutamate kinase: EX895_006259.
4) N-Acetyl-L-glutamate 5-semialdehyde <=> N-Acetylornithine. N-Acetylornithine + 2-Oxoglutarate <=> N-Acetyl-L-glutamate 5-semialdehyde + L-Glutamate (R02283, EC 2.6.1.11). Catalysed by acetylornithine aminotransferase: EX895_002715.
5) N-Acetylornithine <=> L-Ornithine. N-Acetylornithine + L-Glutamate <=> L-Ornithine + N-Acetyl-L-glutamate (R02282, EC 2.3.1.35). Catalysed by glutamate N-acetyltransferase / amino-acid N-acetyltransferase: EX895_005323.

## Guanine ribonucleotide biosynthesis, IMP => GDP,GTP (module M00050, complete in this genome)
1) IMP <=> Xanthosine 5'-phosphate. IMP + NAD+ + H2O <=> Xanthosine 5'-phosphate + NADH + H+ (R01130, EC 1.1.1.205). Catalysed by IMP dehydrogenase: EX895_005221.
2) Xanthosine 5'-phosphate <=> GMP. ATP + Xanthosine 5'-phosphate + Ammonia <=> AMP + Diphosphate + GMP (R01230, EC 6.3.5.2). Catalysed by GMP synthase (glutamine-hydrolysing): EX895_001486. Alternatively: ATP + Xanthosine 5'-phosphate + L-Glutamine + H2O <=> AMP + Diphosphate + GMP + L-Glutamate (R01231, EC 6.3.5.2). Catalysed by GMP synthase (glutamine-hydrolysing): EX895_001486.
3) GMP <=> GDP. ATP + GMP <=> ADP + GDP (R00332, EC 2.7.4.8). Catalysed by guanylate kinase: EX895_001828.
4) GDP <=> GTP. ATP + GDP <=> ADP + GTP (R00330, EC 2.7.4.6). Catalysed by nucleoside-diphosphate kinase: EX895_001423, EX895_005431, EX895_005619.

## Pyrimidine ribonucleotide biosynthesis, UMP => UDP/UTP,CDP/CTP (module M00052, complete in this genome)
1) UMP <=> UDP. ATP + UMP <=> ADP + UDP (R00158, EC 2.7.4.14). Catalysed by UMP-CMP kinase: EX895_001647.
2) UDP <=> UTP. ATP + UDP <=> ADP + UTP (R00156, EC 2.7.4.6). Catalysed by nucleoside-diphosphate kinase: EX895_001423, EX895_005431, EX895_005619.
3) UTP <=> CTP. ATP + UTP + Ammonia <=> ADP + Orthophosphate + CTP (R00571, EC 6.3.4.2). Catalysed by CTP synthase: EX895_001006. Alternatively: ATP + UTP + L-Glutamine + H2O <=> ADP + Orthophosphate + CTP + L-Glutamate (R00573, EC 6.3.4.2). Catalysed by CTP synthase: EX895_001006.
4) CTP <=> CDP. ATP + CDP <=> ADP + CTP (R00570, EC 2.7.4.6). Catalysed by nucleoside-diphosphate kinase: EX895_001423, EX895_005431, EX895_005619.

## C1-unit interconversion, eukaryotes (module M00141, complete in this genome)
1) Tetrahydrofolate <=> 5,10-Methylenetetrahydrofolate. 5,10-Methylenetetrahydrofolate + Glycine + H2O <=> Tetrahydrofolate + L-Serine (R00945, EC 2.1.2.1). Catalysed by glycine hydroxymethyltransferase: EX895_006248.
2) 5,10-Methylenetetrahydrofolate <=> 5,10-Methenyltetrahydrofolate. 5,10-Methylenetetrahydrofolate + NADP+ <=> 5,10-Methenyltetrahydrofolate + NADPH (R01220, EC 1.5.1.5). Catalysed by methylenetetrahydrofolate dehydrogenase (NADP+) / methenyltetrahydrofolate cyclohydrolase / formyltetrahydrofolate synthetase: EX895_005530. Alternatively: 5,10-Methylenetetrahydrofolate + NAD+ <=> 5,10-Methenyltetrahydrofolate + NADH (R01218, EC 1.5.1.15). Catalysed by methylenetetrahydrofolate dehydrogenase (NAD+): EX895_005259.
3) 5,10-Methenyltetrahydrofolate <=> 10-Formyltetrahydrofolate. 5,10-Methenyltetrahydrofolate + H2O <=> 10-Formyltetrahydrofolate + H+ (R01655, EC 3.5.4.9). Catalysed by methylenetetrahydrofolate dehydrogenase (NADP+) / methenyltetrahydrofolate cyclohydrolase / formyltetrahydrofolate synthetase: EX895_005530.
4) 10-Formyltetrahydrofolate <=> Tetrahydrofolate. Tetrahydrofolate + Formate + ATP <=> ADP + Orthophosphate + 10-Formyltetrahydrofolate (R00943, EC 6.3.4.3). Catalysed by methylenetetrahydrofolate dehydrogenase (NADP+) / methenyltetrahydrofolate cyclohydrolase / formyltetrahydrofolate synthetase: EX895_005530.

## Biotin biosynthesis, pimeloyl-ACP/CoA => biotin (module M00123, complete in this genome)
1) Pimeloyl-[acyl-carrier protein] <=> 8-Amino-7-oxononanoate. Pimeloyl-[acyl-carrier protein] + L-Alanine <=> 8-Amino-7-oxononanoate + Acyl-carrier protein + CO2 (R10124, EC 2.3.1.47). Catalysed by 8-amino-7-oxononanoate synthase: EX895_006005.
2) New starting compound: Pimeloyl-CoA <=> 8-Amino-7-oxononanoate. Pimeloyl-CoA + L-Alanine <=> 8-Amino-7-oxononanoate + CoA + CO2 (R03210, EC 2.3.1.47). Catalysed by 8-amino-7-oxononanoate synthase: EX895_006005.
3) 8-Amino-7-oxononanoate <=> 7,8-Diaminononanoate. S-Adenosyl-L-methionine + 8-Amino-7-oxononanoate <=> S-Adenosyl-4-methylthio-2-oxobutanoate + 7,8-Diaminononanoate (R03231, EC 2.6.1.62). Catalysed by bifunctional dethiobiotin synthetase / spermidine---8-amino-7-oxononanoate transaminase: EX895_001765.
4) 7,8-Diaminononanoate <=> Dethiobiotin. ATP + 7,8-Diaminononanoate + CO2 <=> ADP + Orthophosphate + Dethiobiotin (R03182, EC 6.3.3.3). Catalysed by bifunctional dethiobiotin synthetase / spermidine---8-amino-7-oxononanoate transaminase: EX895_001765.
5) Dethiobiotin <=> Biotin. Dethiobiotin + Sulfur donor + 2 S-Adenosyl-L-methionine + 2 e- + 2 H+ <=> Biotin + 2 L-Methionine + 2 5'-Deoxyadenosine (R01078, EC 2.8.1.6). Catalysed by biotin synthase: EX895_000541.

## Sphingosine biosynthesis (module M00099, complete in this genome)
1) Palmitoyl-CoA <=> 3-Dehydrosphinganine. Palmitoyl-CoA + L-Serine <=> 3-Dehydrosphinganine + CoA + CO2 (R01281, EC 2.3.1.50). Catalysed by serine palmitoyltransferase: EX895_006262, EX895_006488.
2) 3-Dehydrosphinganine <=> Sphinganine. Sphinganine + NADP+ <=> 3-Dehydrosphinganine + NADPH + H+ (R02978, EC 1.1.1.102). Catalysed by 3-dehydrosphinganine reductase: EX895_001158.
3) Sphinganine <=> Dihydroceramide. Acyl-CoA + Sphinganine <=> CoA + Dihydroceramide (R06517, EC 2.3.1.297). Catalysed by very-long-chain ceramide synthase: EX895_005578, EX895_006549.
4) Dihydroceramide <=> N-Acylsphingosine. Dihydroceramide + 2 Ferrocytochrome b5 + Oxygen + 2 H+ <=> N-Acylsphingosine + 2 Ferricytochrome b5 + 2 H2O (R06519, EC 1.14.19.17). Catalysed by sphingolipid 4-desaturase/C4-monooxygenase: EX895_005304.
5) N-Acylsphingosine <=> Sphingosine. N-Acylsphingosine + H2O <=> Fatty acid + Sphingosine (R01494, EC 3.5.1.23). Catalysed by neutral ceramidase: EX895_000593.

## N-glycan precursor trimming (module M00073, complete in this genome)
1) (Glc)3 (GlcNAc)2 (Man)9 (Asn)1 <=> (Glc)2 (GlcNAc)2 (Man)9 (Asn)1. H2O + G00009 <=> beta-D-Glucose + G00171 (R05979, EC 3.2.1.106). Catalysed by mannosyl-oligosaccharide glucosidase: EX895_005393.
2) (Glc)2 (GlcNAc)2 (Man)9 (Asn)1 <=> (Glc)1 (GlcNAc)2 (Man)9 (Asn)1. H2O + G00171 <=> D-Glucose + G00010 (R05980, EC 3.2.1.207). Catalysed by mannosyl-oligosaccharide alpha-1,3-glucosidase: EX895_002359.
3) (Glc)1 (GlcNAc)2 (Man)9 (Asn)1 <=> (GlcNAc)2 (Man)9 (Asn)1. H2O + G00010 <=> D-Glucose + G00011 (R05981, EC 3.2.1.207). Catalysed by mannosyl-oligosaccharide alpha-1,3-glucosidase: EX895_002359.
4) (GlcNAc)2 (Man)9 (Asn)1 <=> (GlcNAc)2 (Man)8 (Asn)1. H2O + G00011 <=> D-Mannose + G10694 (R06722, EC 3.2.1.209). Catalysed by endoplasmic reticulum Man9GlcNAc2 1,2-alpha-mannosidase: EX895_005073.
5) (GlcNAc)2 (Man)8 (Asn)1 <=> (GlcNAc)2 (Man)5 (Asn)1. G10694 + 3 H2O <=> G00012 + 3 D-Mannose (R12479, EC 3.2.1.113). Catalysed by mannosyl-oligosaccharide alpha-1,2-mannosidase: EX895_001150.

## Molybdenum cofactor biosynthesis, GTP => molybdenum cofactor (module M00880, complete in this genome)
1) GTP <=> (8S)-3',8-Cyclo-7,8-dihydroguanosine 5'-triphosphate. GTP + S-Adenosyl-L-methionine + Reduced acceptor <=> (8S)-3',8-Cyclo-7,8-dihydroguanosine 5'-triphosphate + 5'-Deoxyadenosine + L-Methionine + Acceptor (R09394, EC 4.1.99.22). Catalysed by GTP 3',8-cyclase: EX895_000093.
2) (8S)-3',8-Cyclo-7,8-dihydroguanosine 5'-triphosphate <=> Precursor Z. (8S)-3',8-Cyclo-7,8-dihydroguanosine 5'-triphosphate + H2O <=> Precursor Z + Diphosphate (R11372, EC 4.6.1.17). Catalysed by cyclic pyranopterin monophosphate synthase: EX895_000092.
3) Precursor Z <=> Molybdopterin. Precursor Z + 2 Thiocarboxy-[sulfur-carrier protein] <=> Molybdopterin + 2 Sulfur-carrier protein (R09395, EC 2.8.1.12). Catalysed by molybdopterin synthase catalytic subunit: EX895_003880.
4) Molybdopterin <=> Adenylated molybdopterin. ATP + Molybdopterin <=> Diphosphate + Adenylated molybdopterin (R09726, EC 2.7.7.75). Catalysed by gephyrin: EX895_003682.
5) Adenylated molybdopterin <=> Molybdoenzyme molybdenum cofactor. Adenylated molybdopterin + Molybdate <=> Molybdoenzyme molybdenum cofactor + AMP + H2O (R09735, EC 2.10.1.1). Catalysed by gephyrin: EX895_003682.

## Adenine ribonucleotide biosynthesis, IMP => ADP,ATP (module M00049, complete in this genome)
1) IMP <=> N6-(1,2-Dicarboxyethyl)-AMP. GTP + IMP + L-Aspartate <=> GDP + Orthophosphate + N6-(1,2-Dicarboxyethyl)-AMP (R01135, EC 6.3.4.4). Catalysed by adenylosuccinate synthase: EX895_001281.
2) N6-(1,2-Dicarboxyethyl)-AMP <=> AMP. N6-(1,2-Dicarboxyethyl)-AMP <=> Fumarate + AMP (R01083, EC 4.3.2.2). Catalysed by adenylosuccinate lyase: EX895_004811.
3) AMP => ADP. ATP + AMP <=> 2 ADP (R00127, EC 2.7.4.3). Catalysed by adenylate kinase: EX895_004943; adenylate kinase: EX895_006425. Alternatively: Nucleoside triphosphate + AMP <=> NDP + ADP (R00333, EC 2.7.4.10). Catalysed by nucleoside-triphosphate--adenylate kinase: EX895_005096.
4) ADP <=> ATP. ATP + NDP <=> ADP + Nucleoside triphosphate (R00331, EC 2.7.4.6). Catalysed by nucleoside-diphosphate kinase: EX895_001423, EX895_005431, EX895_005619.

## Lysine biosynthesis, 2-oxoglutarate => 2-oxoadipate (module M00433, complete in this genome)
1) 2-Oxoglutarate + Acetyl-CoA <=> (R)-2-Hydroxybutane-1,2,4-tricarboxylate. Acetyl-CoA + H2O + 2-Oxoglutarate <=> (R)-2-Hydroxybutane-1,2,4-tricarboxylate + CoA (R00271, EC 2.3.3.14). Catalysed by homocitrate synthase: EX895_001568.
2) (R)-2-Hydroxybutane-1,2,4-tricarboxylate <=> (Z)-But-1-ene-1,2,4-tricarboxylate. (R)-2-Hydroxybutane-1,2,4-tricarboxylate <=> (Z)-But-1-ene-1,2,4-tricarboxylate + H2O (R03444, EC 4.2.1.-). Catalysed by homoaconitase: EX895_005348.
3) (Z)-But-1-ene-1,2,4-tricarboxylate <=> Homoisocitrate. Homoisocitrate <=> (Z)-But-1-ene-1,2,4-tricarboxylate + H2O (R04371, EC 4.2.1.36). Catalysed by homoaconitate hydratase: EX895_000383.
4) Homoisocitrate <=> 2-Oxoadipate. Homoisocitrate + NAD+ <=> 2-Oxoadipate + CO2 + NADH + H+ (R01934, EC 1.1.1.87). Catalysed by homoisocitrate dehydrogenase: EX895_000301.

## Assimilatory sulfate reduction, sulfate => H2S (module M00176, complete in this genome)
1) Sulfate <=> Adenylyl sulfate. ATP + Sulfate <=> Diphosphate + Adenylyl sulfate (R00529, EC 2.7.7.4). Catalysed by sulfate adenylyltransferase: EX895_004500.
2) Adenylyl sulfate <=> 3'-Phosphoadenylyl sulfate. ATP + Adenylyl sulfate <=> ADP + 3'-Phosphoadenylyl sulfate (R00509, EC 2.7.1.25). Catalysed by adenylylsulfate kinase: EX895_003805.
3) 3'-Phosphoadenylyl sulfate <=> Sulfite. Thioredoxin + 3'-Phosphoadenylyl sulfate <=> Thioredoxin disulfide + Sulfite + Adenosine 3',5'-bisphosphate (R02021, EC 1.8.4.8). Catalysed by phosphoadenosine phosphosulfate reductase: EX895_005593.
4) Sulfite <=> Hydrogen sulfide. Hydrogen sulfide + 3 NADP+ + 3 H2O <=> Sulfite + 3 NADPH + 3 H+ (R00858, EC 1.8.1.2). Catalysed by sulfite reductase (NADPH) flavoprotein alpha-component: EX895_006581; sulfite reductase (NADPH) hemoprotein beta-component: EX895_005572.

## Glycine cleavage system (module M00621, complete in this genome)
1) Glycine + Lipoylprotein <=> [Protein]-S8-aminomethyldihydrolipoyllysine + CO2 (R03425, EC 1.4.4.2). Catalysed by glycine cleavage system P protein (glycine dehydrogenase): EX895_001623.
2) [Protein]-S8-aminomethyldihydrolipoyllysine + Tetrahydrofolate <=> Dihydrolipoylprotein + 5,10-Methylenetetrahydrofolate + Ammonia (R04125, EC 2.1.2.10). Catalysed by glycine cleavage system T protein (aminomethyltransferase): EX895_000659.
3) Dihydrolipoylprotein <=> Lipoylprotein. Dihydrolipoylprotein + NAD+ <=> Lipoylprotein + NADH + H+ (R03815, EC 1.8.1.4). Catalysed by dihydrolipoyl dehydrogenase: EX895_004792.
4) From the substrate of step 2: Glycine + Tetrahydrofolate <=> Ammonia + 5,10-Methylenetetrahydrofolate. Glycine + Tetrahydrofolate + NAD+ <=> 5,10-Methylenetetrahydrofolate + Ammonia + CO2 + NADH + H+ (R01221, EC 1.4.1.27). Catalysed by glycine cleavage system P protein (glycine dehydrogenase): EX895_001623; dihydrolipoyl dehydrogenase: EX895_004792; glycine cleavage system T protein (aminomethyltransferase): EX895_000659; glycine cleavage system H protein: EX895_000489.

## Galactose degradation, Leloir pathway, galactose => alpha-D-glucose-1P (module M00632, complete in this genome)
1) D-Galactose <=> alpha-D-Galactose (R10619, EC 5.1.3.3). Catalysed by aldose 1-epimerase: EX895_003853, EX895_003890.
2) alpha-D-Galactose <=> alpha-D-Galactose 1-phosphate. ATP + alpha-D-Galactose <=> ADP + alpha-D-Galactose 1-phosphate (R01092, EC 2.7.1.6). Catalysed by galactokinase: EX895_004054.
3) alpha-D-Galactose 1-phosphate + UDP-glucose <=> UDP-alpha-D-galactose + D-Glucose 1-phosphate. UDP-glucose + alpha-D-Galactose 1-phosphate <=> D-Glucose 1-phosphate + UDP-alpha-D-galactose (R00955, EC 2.7.7.12). Catalysed by UDPglucose--hexose-1-phosphate uridylyltransferase: EX895_003961.
4) UDP-alpha-D-galactose <=> UDP-glucose. UDP-glucose <=> UDP-alpha-D-galactose (R00291, EC 5.1.3.2). Catalysed by UDP-glucose 4-epimerase: EX895_003539.

## Assimilatory nitrate reduction, nitrate => ammonia (module M00531, complete in this genome)
1) Nitrate <=> Nitrite. Nitrite + NAD+ + H2O <=> Nitrate + NADH + H+ (R00794, EC 1.7.1.1, 1.7.1.2). Catalysed by nitrate reductase (NAD(P)H): EX895_001277. Alternatively: Nitrite + NADP+ + H2O <=> Nitrate + NADPH + H+ (R00796, EC 1.7.1.2, 1.7.1.3). Catalysed by nitrate reductase (NAD(P)H): EX895_001277.
2) Nitrite <=> Ammonia. Ammonia + 3 NAD+ + 2 H2O <=> Nitrite + 3 NADH + 3 H+ (R00787, EC 1.7.1.4). Catalysed by nitrite reductase (NAD(P)H): EX895_001278. Alternatively: Ammonia + 3 NADP+ + 2 H2O <=> Nitrite + 3 NADPH + 3 H+ (R00789, EC 1.7.1.4). Catalysed by nitrite reductase (NAD(P)H): EX895_001278.

## Leucine biosynthesis, 2-oxoisovalerate => 2-oxoisocaproate (module M00432, complete in this genome)
1) 3-Methyl-2-oxobutanoic acid + Acetyl-CoA <=> alpha-Isopropylmalate. alpha-Isopropylmalate + CoA <=> Acetyl-CoA + 3-Methyl-2-oxobutanoic acid + H2O (R01213, EC 2.3.3.13). Catalysed by 2-isopropylmalate synthase: EX895_001605.
2) alpha-Isopropylmalate => (2R,3S)-3-Isopropylmalate. alpha-Isopropylmalate <=> 2-Isopropylmaleate + H2O (R03968, EC 4.2.1.33). Catalysed by 3-isopropylmalate dehydratase: EX895_003483. Then: (2R,3S)-3-Isopropylmalate <=> 2-Isopropylmaleate + H2O (R04001, EC 4.2.1.33). Catalysed by 3-isopropylmalate dehydratase: EX895_003483.
3) (2R,3S)-3-Isopropylmalate <=> 4-Methyl-2-oxopentanoate. (2R,3S)-3-Isopropylmalate + NAD+ <=> (2S)-2-Isopropyl-3-oxosuccinate + NADH + H+ (R04426, EC 1.1.1.85). Catalysed by 3-isopropylmalate dehydrogenase: EX895_002962, EX895_005964. Then: 4-Methyl-2-oxopentanoate + CO2 <=> (2S)-2-Isopropyl-3-oxosuccinate (R01652). Non-enzymatic.

## Fatty acid biosynthesis, initiation (module M00082, complete in this genome)
1) Acetyl-CoA <=> Malonyl-CoA. ATP + Acetyl-CoA + HCO3- <=> ADP + Orthophosphate + Malonyl-CoA (R00742, EC 6.4.1.2). Catalysed by acetyl-CoA carboxylase / biotin carboxylase 1: EX895_002194.
2) Malonyl-CoA <=> Malonyl-[acyl-carrier protein]. Malonyl-CoA + Acyl-carrier protein <=> CoA + Malonyl-[acyl-carrier protein] (R01626, EC 2.3.1.86). Catalysed by fatty acid synthase subunit beta, fungi type: EX895_002632.
3) From the substrate of step 1: Acetyl-CoA <=> Acetyl-[acyl-carrier protein]. Acetyl-CoA + Acyl-carrier protein <=> CoA + Acetyl-[acyl-carrier protein] (R01624, EC 2.3.1.86). Catalysed by fatty acid synthase subunit beta, fungi type: EX895_002632.
4) Acetyl-[acyl-carrier protein] + Malonyl-[acyl-carrier protein] <=> Acetoacetyl-[acp]. Reaction R04355 (EX895_005623), as in step 1 of module M00083.

## UDP-GlcNAc biosynthesis, eukaryotes, Fru-6P => UDP-GlcNAc (module M00892, complete in this genome)
1) D-Fructose 6-phosphate <=> D-Glucosamine 6-phosphate. L-Glutamine + D-Fructose 6-phosphate <=> L-Glutamate + D-Glucosamine 6-phosphate (R00768, EC 2.6.1.16). Catalysed by glutamine---fructose-6-phosphate transaminase (isomerizing): EX895_005859.
2) D-Glucosamine 6-phosphate <=> N-Acetyl-D-glucosamine 6-phosphate. Acetyl-CoA + D-Glucosamine 6-phosphate <=> CoA + N-Acetyl-D-glucosamine 6-phosphate (R02058, EC 2.3.1.4). Catalysed by glucosamine-phosphate N-acetyltransferase: EX895_001795, EX895_005126.
3) N-Acetyl-D-glucosamine 6-phosphate <=> N-Acetyl-alpha-D-glucosamine 1-phosphate (R08193, EC 5.4.2.3). Catalysed by phosphoacetylglucosamine mutase: EX895_002532.
4) N-Acetyl-alpha-D-glucosamine 1-phosphate <=> UDP-N-acetyl-alpha-D-glucosamine. UTP + N-Acetyl-alpha-D-glucosamine 1-phosphate <=> Diphosphate + UDP-N-acetyl-alpha-D-glucosamine (R00416, EC 2.7.7.23). Catalysed by UDP-N-acetylglucosamine/UDP-N-acetylgalactosamine diphosphorylase: EX895_001783.

## Proline metabolism (module M00972, complete in this genome)
1) L-Ornithine <=> L-Glutamate 5-semialdehyde. L-Ornithine + 2-Oxoglutarate <=> L-Glutamate 5-semialdehyde + L-Glutamate (R00667, EC 2.6.1.13). Catalysed by ornithine--oxo-acid transaminase: EX895_005814.
2) L-Glutamate 5-semialdehyde <=> (S)-1-Pyrroline-5-carboxylate. L-Glutamate 5-semialdehyde <=> (S)-1-Pyrroline-5-carboxylate + H2O (R03314). Non-enzymatic.
3) (S)-1-Pyrroline-5-carboxylate <=> L-Proline. L-Proline + NAD+ <=> (S)-1-Pyrroline-5-carboxylate + NADH + H+ (R01248, EC 1.5.1.2). Catalysed by pyrroline-5-carboxylate reductase: EX895_000773. Alternatively: L-Proline + NADP+ <=> (S)-1-Pyrroline-5-carboxylate + NADPH + H+ (R01251, EC 1.5.1.2). Catalysed by pyrroline-5-carboxylate reductase: EX895_000773.
4) L-Proline <=> (S)-1-Pyrroline-5-carboxylate. L-Proline + Quinone <=> (S)-1-Pyrroline-5-carboxylate + Hydroquinone (R01253, EC 1.5.5.2). Catalysed by proline dehydrogenase: EX895_000048.

## C10-C20 isoprenoid biosynthesis, non-plant eukaryotes (module M00367, complete in this genome)
1) Dimethylallyl diphosphate + Isopentenyl diphosphate <=> Geranyl diphosphate. Dimethylallyl diphosphate + Isopentenyl diphosphate <=> Diphosphate + Geranyl diphosphate (R01658, EC 2.5.1.1). Catalysed by farnesyl diphosphate synthase: EX895_004236; geranylgeranyl diphosphate synthase, type III: EX895_002412.
2) Geranyl diphosphate + Isopentenyl diphosphate <=> trans,trans-Farnesyl diphosphate. Geranyl diphosphate + Isopentenyl diphosphate <=> Diphosphate + trans,trans-Farnesyl diphosphate (R02003, EC 2.5.1.10). Catalysed by farnesyl diphosphate synthase: EX895_004236; geranylgeranyl diphosphate synthase, type III: EX895_002412.
3) trans,trans-Farnesyl diphosphate + Isopentenyl diphosphate <=> Geranylgeranyl diphosphate. trans,trans-Farnesyl diphosphate + Isopentenyl diphosphate <=> Diphosphate + Geranylgeranyl diphosphate (R02061, EC 2.5.1.29). Catalysed by geranylgeranyl diphosphate synthase, type III: EX895_002412.

## Proline biosynthesis, glutamate => proline (module M00015, complete in this genome)
1) L-Glutamate <=> L-Glutamyl 5-phosphate. ATP + L-Glutamate <=> ADP + L-Glutamyl 5-phosphate (R00239, EC 2.7.2.11). Catalysed by glutamate 5-kinase: EX895_000407.
2) L-Glutamyl 5-phosphate <=> L-Glutamate 5-semialdehyde. L-Glutamate 5-semialdehyde + Orthophosphate + NADP+ <=> L-Glutamyl 5-phosphate + NADPH + H+ (R03313, EC 1.2.1.41). Catalysed by glutamate-5-semialdehyde dehydrogenase: EX895_003309.
3) L-Glutamate 5-semialdehyde <=> (S)-1-Pyrroline-5-carboxylate. L-Glutamate 5-semialdehyde <=> (S)-1-Pyrroline-5-carboxylate + H2O (R03314). Non-enzymatic.
4) (S)-1-Pyrroline-5-carboxylate <=> L-Proline. Reaction R01251 (EX895_000773), as in step 3 of module M00972.

## Acylglycerol degradation (module M00098, complete in this genome)
1) Triacylglycerol <=> 1,2-Diacyl-sn-glycerol. Triacylglycerol + H2O <=> 1,2-Diacyl-sn-glycerol + Fatty acid (R02250, EC 3.1.1.3). Catalysed by triacylglycerol lipase: EX895_006501; lipase ATG15: EX895_000500.
2) 1,2-Diacyl-sn-glycerol <=> 1-Acylglycerol. 1,2-Diacyl-sn-glycerol + H2O <=> 1-Acylglycerol + Fatty acid (R02687, EC 3.1.1.3). Catalysed by triacylglycerol lipase: EX895_006501; lipase ATG15: EX895_000500.
3) 1-Acylglycerol <=> Glycerol. 1-Acylglycerol + H2O <=> Glycerol + Fatty acid (R01351, EC 3.1.1.23). Catalysed by acylglycerol lipase: EX895_000105, EX895_005235, EX895_005691.

## UDP-Glc biosynthesis, Glc => UDP-Glc (module M00549, complete in this genome)
1) alpha-D-Glucose <=> alpha-D-Glucose 6-phosphate. Reaction R01786 (EX895_002471, EX895_005026), as in step 1 of module M00001.
2) alpha-D-Glucose 6-phosphate <=> D-Glucose 1-phosphate. D-Glucose 1-phosphate <=> alpha-D-Glucose 6-phosphate (R00959, EC 5.4.2.2). Catalysed by phosphoglucomutase: EX895_000715, EX895_003799.
3) D-Glucose 1-phosphate <=> UDP-glucose. UTP + D-Glucose 1-phosphate <=> Diphosphate + UDP-glucose (R00289, EC 2.7.7.9). Catalysed by UTP--glucose-1-phosphate uridylyltransferase: EX895_002946.

## Phosphatidylcholine (PC) biosynthesis, PE => PC (module M00091, complete in this genome)
1) Phosphatidylethanolamine <=> Phosphatidyl-N-methylethanolamine. S-Adenosyl-L-methionine + Phosphatidylethanolamine <=> S-Adenosyl-L-homocysteine + Phosphatidyl-N-methylethanolamine (R02056, EC 2.1.1.17). Catalysed by phosphatidylethanolamine/phosphatidyl-N-methylethanolamine N-methyltransferase: EX895_002736; phosphatidylethanolamine N-methyltransferase: EX895_005648.
2) Phosphatidyl-N-methylethanolamine <=> Phosphatidyl-N-dimethylethanolamine. S-Adenosyl-L-methionine + Phosphatidyl-N-methylethanolamine <=> S-Adenosyl-L-homocysteine + Phosphatidyl-N-dimethylethanolamine (R03424, EC 2.1.1.71). Catalysed by phosphatidylethanolamine/phosphatidyl-N-methylethanolamine N-methyltransferase: EX895_002736.
3) Phosphatidyl-N-dimethylethanolamine <=> Phosphatidylcholine. S-Adenosyl-L-methionine + Phosphatidyl-N-dimethylethanolamine <=> S-Adenosyl-L-homocysteine + Phosphatidylcholine (R01320, EC 2.1.1.71). Catalysed by phosphatidylethanolamine/phosphatidyl-N-methylethanolamine N-methyltransferase: EX895_002736.

## Phosphatidylethanolamine (PE) biosynthesis, PA => PS => PE (module M00093, complete in this genome)
1) Phosphatidate <=> CDP-diacylglycerol. CTP + Phosphatidate <=> Diphosphate + CDP-diacylglycerol (R01799, EC 2.7.7.41). Catalysed by phosphatidate cytidylyltransferase: EX895_003339.
2) CDP-diacylglycerol <=> Phosphatidylserine. CDP-diacylglycerol + L-Serine <=> CMP + Phosphatidylserine (R01800, EC 2.7.8.8). Catalysed by CDP-diacylglycerol---serine O-phosphatidyltransferase: EX895_002157.
3) Phosphatidylserine <=> Phosphatidylethanolamine. Phosphatidylserine <=> Phosphatidylethanolamine + CO2 (R02055, EC 4.1.1.65). Catalysed by phosphatidylserine decarboxylase: EX895_004897, EX895_004954.

## Arginine biosynthesis, ornithine => arginine (module M00844, complete in this genome)
1) Carbamoyl phosphate + L-Ornithine <=> L-Citrulline. Carbamoyl phosphate + L-Ornithine <=> Orthophosphate + L-Citrulline (R01398, EC 2.1.3.3). Catalysed by ornithine carbamoyltransferase: EX895_006510.
2) L-Citrulline + L-Aspartate <=> N-(L-Arginino)succinate. ATP + L-Citrulline + L-Aspartate <=> AMP + Diphosphate + N-(L-Arginino)succinate (R01954, EC 6.3.4.5). Catalysed by argininosuccinate synthase: EX895_000302.
3) N-(L-Arginino)succinate <=> L-Arginine + Fumarate. N-(L-Arginino)succinate <=> Fumarate + L-Arginine (R01086, EC 4.3.2.1). Catalysed by argininosuccinate lyase: EX895_002063.

## Glycogen biosynthesis, glucose-1P => glycogen/starch (module M00854, complete in this genome)
1) D-Glucose 1-phosphate <=> UDP-glucose. Reaction R00289 (EX895_002946), as in step 3 of module M00549.
2) UDP-glucose <=> Amylose. UDP-glucose + Amylose <=> UDP + Amylose (R00292, EC 2.4.1.11). Catalysed by glycogen synthase: EX895_006173; glycogenin: EX895_006157.
3) From the substrate of step 1: D-Glucose 1-phosphate <=> ADP-glucose. Reaction R00948. No gene is listed for this step.
4) ADP-glucose <=> Amylose. Reaction R02421. No gene is listed for this step.
5) Amylose <=> Starch (R02110, EC 2.4.1.18). Catalysed by 1,4-alpha-glucan branching enzyme: EX895_001206.

## GDP-Man biosynthesis, Man => GDP-Man (module M01015, complete in this genome)
1) D-Mannose <=> D-Mannose 6-phosphate. ATP + D-Mannose <=> ADP + D-Mannose 6-phosphate (R01326, EC 2.7.1.1). Catalysed by hexokinase: EX895_002471, EX895_005026.
2) D-Mannose 6-phosphate <=> D-Mannose 1-phosphate (R01818, EC 5.4.2.8). Catalysed by phosphomannomutase: EX895_000263.
3) D-Mannose 1-phosphate <=> GDP-mannose. GTP + D-Mannose 1-phosphate <=> Diphosphate + GDP-mannose (R00885, EC 2.7.7.13). Catalysed by mannose-1-phosphate guanylyltransferase: EX895_005591.

## Polyamine biosynthesis, arginine => ornithine => putrescine (module M00134, complete in this genome)
1) L-Arginine <=> L-Ornithine. L-Arginine + H2O <=> L-Ornithine + Urea (R00551, EC 3.5.3.1). Catalysed by arginase: EX895_005725.
2) L-Ornithine <=> Putrescine. L-Ornithine <=> Putrescine + CO2 (R00670, EC 4.1.1.17). Catalysed by ornithine decarboxylase: EX895_006099.

## Cysteine biosynthesis, homocysteine + serine => cysteine (module M00338, complete in this genome)
1) L-Serine + L-Homocysteine <=> L-Cystathionine. L-Serine + L-Homocysteine <=> L-Cystathionine + H2O (R01290, EC 4.2.1.22). Catalysed by cystathionine beta-synthase: EX895_005445.
2) L-Cystathionine <=> L-Cysteine. L-Cystathionine + H2O <=> L-Cysteine + Ammonia + 2-Oxobutanoate (R01001, EC 4.4.1.1). Catalysed by cystathionine gamma-lyase: EX895_006243.

## Sphingosine degradation (module M00100, complete in this genome)
1) Sphingosine <=> Sphingosine 1-phosphate. Sphingosine + ATP <=> Sphingosine 1-phosphate + ADP (R01926, EC 2.7.1.91). Catalysed by sphingosine kinase: EX895_003506.
2) Sphingosine 1-phosphate <=> Ethanolamine phosphate. Sphingosine 1-phosphate <=> Ethanolamine phosphate + Hexadecenal (R06516, EC 4.1.2.27). Catalysed by sphinganine-1-phosphate aldolase: EX895_004517.

## Ergocalciferol biosynthesis, FPP => ergosterol/ergocalciferol (module M00102, partly present)
1) trans,trans-Farnesyl diphosphate <=> Presqualene diphosphate. 2 trans,trans-Farnesyl diphosphate <=> Diphosphate + Presqualene diphosphate (R00702, EC 2.5.1.21). Catalysed by farnesyl-diphosphate farnesyltransferase: EX895_002326.
2) Presqualene diphosphate <=> Squalene. Presqualene diphosphate + NADPH + H+ <=> Diphosphate + Squalene + NADP+ (R02872, EC 2.5.1.21). Catalysed by farnesyl-diphosphate farnesyltransferase: EX895_002326.
